One subsystem of KBase model GCF_000212695.1, a genome-scale metabolic model of Cellulomonas fimi ATCC 484: 3 reactions and 6 genes.
The model file names no subsystems; reactions are grouped by the subsystem or pathway that their identifiers have in BiGG, VMH, KEGG or MetaCyc, so a group may be only a fragment of its pathway.

1. fumarate reductase, EC 1.3.99.1
   Fumarate + 2-Demethylmenaquinol 8 ⇌ Succinate + 2-Demethylmenaquinone 8  (cytosol)
   Genes: (CELF_RS14480 and CELF_RS16660) or (CELF_RS14470 and CELF_RS14475) or (CELF_RS14485 and CELF_RS14480 and CELF_RS16660)

2. fumarate reductase, EC 1.3.99.1
   Fumarate + Menaquinol 8 ⇌ Succinate + Menaquinone 8  (cytosol)
   Genes: (CELF_RS14480 and CELF_RS16660) or (CELF_RS14470 and CELF_RS14475) or (CELF_RS14485 and CELF_RS14480 and CELF_RS16660)

3. Malate dehydrogenase (menaquinone 8 as acceptor), EC 1.1.99.16
   L-Malate + Menaquinone 8 → Oxaloacetate + Menaquinol 8  (cytosol)
   Genes: CELF_RS09670

Subsystem: Citric Acid Cycle